Organism: Saccharomyces cerevisiae
Category: Metabolic

Description:
The biosynthesis of cardiolipin (CL) begins in the endoplasmic reticulum. Glycerone phosphate interacts with an NADPH resulting in the release of NADP and glycerol 3-phosphate. Glycerol 3-phosphate reacts with glycerol-3-phosphate O-acyltransferase resulting in the release of 1-acyl-sn-glycerol 3-phosphate (lysophosphatidic acid or LysoPA). The resulting compound reacts with an acyl-CoA via lysophosphatidate acyltransferase, resulting in the release of a phosphatidic acid (PA or 1,2-diacyl-sn-glycerol 3-phosphate). Phosphatidic acid is transported to the mitochondrial outer membrane. Once in, it gets transported into the mitochondrial inner membrane. The phosphatidic acid reacts with cytidine triphosphate through a phosphatidate cytidyltransferase resulting in the release of a CDP-diacylglycerol (CDP-DG). The resulting compound reacts with a glycerol 3-phosphate through a CDP-diacylglycerol-glycerol-3-phosphate 3-phosphatidyltransferase resulting in the release of cytidine monophosphate and phosphatidylglycerophosphate (PGP). PGP reacts with phosphatidylglycerophosphatase GEP4 resulting in the release of phosphatidylglycerol (PG). PG reacts with a CDP-DG through a cardiolipin synthase resulting in the release of CL and cytidine monophosphate. Cardiolipin remodelling begins with the removal of an acyl chain to form 1-monolysocardiolipin (1-MLCL) via the lipase Cld1p. This is followed by the enzyme Taz1p transferring an acyl chain from a phospholipid (e.g. phosphatidylcholine) to reform cardiolipin.

Steps:
1. Hydrogen Ion + Glycerone phosphate + NADPH => NADP + Glycerol 3-phosphate
2. (2E)-Hexadecenoyl-CoA + Glycerol 3-phosphate => Coenzyme A + 1-palmitoylglycerol 3-phosphate; catalysed by Glycerol-3-phosphate O-acyltransferase (GPT2, SCT1)
3. Palmityl-CoA + 1-palmitoylglycerol 3-phosphate => Coenzyme A + PA(14:0/15:0); catalysed by oleoyl-CoA: lysophosphatidate acyltransferase (LOA1, ALE1, TGL4, SLC1, TGL5)
4. Transport: PA(14:0/15:0) [Mitochondrial Outer Membrane] => PA(14:0/15:0) [Inner Membrane]; transporter: Ups1/Mdm35p heterodimer (UPS1, MDM35)
5. Transport: PA(14:0/15:0) [Endoplasmic Reticulum] => PA(14:0/15:0) [Mitochondrial Outer Membrane]; transporter: ERMES COMPLEX (MMM1, MDM12, MDM10, MDM34)
6. Cytidine triphosphate + PA(14:0/15:0) + Hydrogen Ion => CDP-DG(14:0/15:0) + Pyrophosphate; catalysed by Phosphatidate cytidylyltransferase (CDS1, TAM41); EC 2.7.7.41
7. CDP-DG(14:0/15:0) + Glycerol 3-phosphate => Cytidine monophosphate + Hydrogen Ion + PGP(14:0/15:0); catalysed by CDP-diacylglycerol--glycerol-3-phosphate 3-phosphatidyltransferase (PGS1); EC 2.7.8.5
8. Water + PGP(14:0/15:0) => PG(14:0/15:0) + Phosphate; catalysed by Phosphatidylglycerophosphatase GEP4, mitochondrial (GEP4); EC 3.1.3.27
9. PG(14:0/15:0) + CDP-DG(16:0/16:0) => Cytidine monophosphate + Hydrogen Ion + CL(14:0/15:0/15:1(9Z)/22:1(11Z)); catalysed by Cardiolipin synthase (CMP-forming) (CRD1); EC 2.7.8.41
10. CL(14:0/15:0/15:1(9Z)/22:1(11Z)) => CL(14:0/15:0/15:1(9Z)/22:1(11Z)) (the change is not specified)
11. CL(14:0/15:0/15:1(9Z)/22:1(11Z)) => 1-MLCL(0:0/14:0/15:0/15:1(9Z)); catalysed by lipase Cldp1 (CENPK1137D_3078)
12. 1-MLCL(0:0/14:0/15:0/15:1(9Z)) => 2-MLCL(14:0/15:0/15:1(9Z)/0:0)
13. 2-MLCL(14:0/15:0/15:1(9Z)/0:0) => 2-MLCL(14:0/15:0/15:1(9Z)/0:0) (the change is not specified)
14. 2-MLCL(14:0/15:0/15:1(9Z)/0:0) => CL(14:0/15:0/15:1(9Z)/22:1(11Z)); catalysed by transacylase Taz1p (CENPK1137D_1833)

Proteins:
Glycerol-3-phosphate O-acyltransferase 2 (GPT2, P36148); Glycerol-3-phosphate O-acyltransferase 1 (SCT1, P32784); acyl-CoA:lyso-phospholipid acyltransferase (ALE1, Q08548); Probable 1-acyl-sn-glycerol-3-phosphate acyltransferase (SLC1, P33333); Lipase 4 (TGL4, P36165); Lysophosphatidic acid:oleoyl-CoA acyltransferase 1 (LOA1, Q06508); Lipase 5 (TGL5, Q12043); CDP-diacylglycerol--glycerol-3-phosphate 3-phosphatidyltransferase (PGS1, P25578); Phosphatidate cytidylyltransferase, mitochondrial (TAM41, P53230); Phosphatidylglycerophosphatase GEP4, mitochondrial (GEP4, P38812); Protein UPS1, mitochondrial (UPS1, Q05776); Mitochondrial distribution and morphology protein 34 (MDM34, P53083); Phosphatidate cytidylyltransferase (CDS1, P38221); Mitochondrial distribution and morphology protein 35 (MDM35, O60200); Maintenance of mitochondrial morphology protein 1 (MMM1, P41800); Mitochondrial distribution and morphology protein 10 (MDM10, P18409); Mitochondrial distribution and morphology protein 12 (MDM12, Q92328); Cardiolipin synthase (CMP-forming) (CRD1, Q07560); lipase Cldp1 (CENPK1137D_3078, N1P9W4); transacylase Taz1p (CENPK1137D_1833, N1NWI7)

Metabolites:
(2E)-Hexadecenoyl-CoA; 1-MLCL(0:0/14:0/15:0/15:1(9Z)); 1-palmitoylglycerol 3-phosphate; 2-MLCL(14:0/15:0/15:1(9Z)/0:0); CDP-DG(14:0/15:0); CDP-DG(16:0/16:0); CL(14:0/15:0/15:1(9Z)/22:1(11Z)); Coenzyme A; Cytidine monophosphate; Cytidine triphosphate; Glycerol 3-phosphate; Glycerone phosphate; Hydrogen Ion; NADP; NADPH; PA(14:0/15:0); PG(14:0/15:0); PGP(14:0/15:0); Palmityl-CoA; Phosphate; Pyrophosphate; Water

Pathway: Cardiolipin Biosynthesis CL(14:0/15:0/15:1(9Z)/22:1(11Z)) (SMP0007867, PW008725)